Nicotinate and nicotinamide metabolism in Enterococcus faecalis (strain ATCC 47077 / OG1RF)
Subsystem of Path2Models BMID000000142649, a genome-scale metabolic model of Enterococcus faecalis (strain ATCC 47077 / OG1RF). It holds 9 reactions and 6 genes.
The model assigns no subsystems; reactions are grouped by the KEGG pathway of their KEGG reaction, so a group may be only a fragment of its pathway. Arrows are two-way because the pipeline did not curate directions.

1. Nicotinate D-ribonucleoside:orthophosphate ribosyltransferase (MNXR3856_i), EC 2.4.2.1
   H(+) + nicotinate + alpha-D-ribose 1-phosphate(2-) <=> beta-D-ribosylnicotinate + phosphate  (intracellular)
   Genes: OG1RF_10134 or OG1RF_10135

2. Nicotinate D-ribonucleotide:diphosphate phosphoribosyltransferase (MNXR55749_i), EC 2.4.2.11
   H(+) + nicotinate + 5-phosphoribosyl diphosphate <=> diphosphate(3-) + nicotinate beta-D-ribonucleotide  (intracellular)
   Genes: OG1RF_12001

3. ATP:nicotinamide-nucleotide adenylyltransferase (MNXR3836_i), EC 2.7.7.1, 2.7.7.18
   H(+) + nicotinate beta-D-ribonucleotide + ATP <=> diphosphate(3-) + deamido-NAD(2-)  (intracellular)
   Genes: OG1RF_12174

4. deamido-NAD+:ammonia ligase (AMP-forming) (MNXR3769_i), EC 6.3.1.5, 6.3.5.1
   H(+) + diphosphate(3-) + AMP + NAD(+) <=> NH4(+) + ATP + deamido-NAD(2-)  (intracellular)
   Genes: OG1RF_12000

5. Deamido-NAD+:L-glutamine amido-ligase (AMP-forming) (MNXR33034_i), EC 6.3.1.5, 6.3.5.1
   H2O + ATP + deamido-NAD(2-) + L-glutamine zwitterion <=> H(+) + diphosphate(3-) + AMP + NAD(+) + L-glutamate  (intracellular)
   Genes: OG1RF_12000

6. ATP:nicotinamide-nucleotide adenylyltransferase (MNXR3827_i), EC 2.7.7.1, 2.7.7.18
   H(+) + ATP + beta-nicotinamide D-ribonucleotide <=> diphosphate(3-) + NAD(+)  (intracellular)
   Genes: OG1RF_12174

7. ATP:NAD+ 2'-phosphotransferase (MNXR3759_i), EC 2.7.1.23
   H(+) + NADP(+) + ADP <=> ATP + NAD(+)  (intracellular)
   Genes: OG1RF_12040

8. NADPH:NAD+ oxidoreductase (MNXR3771_i), EC 1.6.1.1, 1.6.1.2
   NADPH + NAD(+) <=> NADH(2-) + NADP(+)  (intracellular)
   Genes: OG1RF_12040

9. N-Ribosylnicotinamide:orthophosphate ribosyltransferase (MNXR4360_i), EC 2.4.2.1
   H(+) + nicotinamide + alpha-D-ribose 1-phosphate(2-) <=> beta-nicotinamide D-riboside + phosphate  (intracellular)
   Genes: OG1RF_10134 or OG1RF_10135